One subsystem of AGORA2 Escherichia coli KTE106, a genome-scale metabolic model of Escherichia coli KTE106, version 2.01: 3 reactions and 4 genes.

1. 2-Isopentenyl-diphosphate:ATP delta2-isopentenyltransferase
   ATP + Dimethylallyl diphosphate + H+ <-> Isopentenyladenosine-5-triphosphate + Diphosphate  (cytosol)
   Genes: WI9_RS08745 or WP_000764750.1

2. O-Acetyl-L-serine acetate-lyase (adding N6-substituted adenine)
   O-Acetyl-L-serine + trans-Zeatin <-> Acetate + H+ + Lupinate  (cytosol)
   Genes: WP_001192278.1 or WP_001109185.1

3. 2-Isopentenyl-diphosphate:ADP delta2-isopentenyltransferase
   ADP + Dimethylallyl diphosphate + H+ <-> Isopnetenyladenosine-5-diphosphate + Diphosphate  (cytosol)
   Genes: WP_000764750.1 or WI9_RS08745

Subsystem: Zeatin biosynthesis